Lactobacillus paracasei subsp. paracasei Lpp43 (Tjmoutinho/Lactobacillus): Folate biosynthesis
Organism: Lacticaseibacillus paracasei subsp. paracasei Lpp43
4 reactions and 2 genes.
The model file names no subsystems; reactions are grouped by the subsystem or pathway that their identifiers have in BiGG, VMH, KEGG or MetaCyc, so a group may be only a fragment of its pathway.

- NADH + H+ + Dihydrobiopterin ⇌ NAD + Tetrahydrobiopterin in the cytosol. 5,6,7,8-tetrahydrobiopterin:NAD+ oxidoreductase (EC 1.5.1.34, 1.6.99.7), encoded by 1256212_._3_._peg_._2653.
- NADPH + H+ + Dihydrobiopterin ⇌ NADP + Tetrahydrobiopterin in the cytosol. 5,6,7,8-tetrahydrobiopterin:NADP+ oxidoreductase (EC 1.5.1.34), encoded by 1256212_._3_._peg_._2653.
- ATP + L-Glutamate + Dihydropteroate → ADP + Phosphate + H+ + Dihydrofolate in the cytosol. 7,8-dihydropteroate:L-glutamate ligase (ADP-forming) (EC 6.3.2.12, 6.3.2.17), encoded by 1256212_._3_._peg_._2423 and 1256212_._3_._peg_._2423.
- ATP + L-Glutamate + Tetrahydrofolate → ADP + Phosphate + H+ + THF-L-glutamate in the cytosol. Tetrahydrofolate:L-glutamate gamma-ligase (ADP-forming) (EC 6.3.2.17), encoded by 1256212_._3_._peg_._2423 and 1256212_._3_._peg_._2423.

Genes: 1256212_._3_._peg_._2653, 1256212_._3_._peg_._2423